filtered-Reactions.tbl (DriesClose/Validation-PaRMMoSaHN): glyoxylate cycle
Organism: an organism or community that the file does not name
7 reactions and 1 gene.

reaction | equation | compartment | EC | gene rule | PMID
rxn00973_c0: citrate hydroxymutase | Citrate <=> Isocitrate | cytosol | 4.2.1.3, 4.2.1.4 | HFBJIN_00395 | -
rxn01388_c0: isocitrate hydro-lyase (cis-aconitate-forming) | Isocitrate <=> H2O + cis-Aconitate | cytosol | 4.2.1.3, 4.2.1.4 | HFBJIN_00395 | -
rxn00974_c0: citrate hydro-lyase (cis-aconitate-forming) | Citrate <=> H2O + cis-Aconitate | cytosol | 4.2.1.3, 4.2.1.4 | HFBJIN_00395 | -
rxn15280_c0: isocitrate hydro-lyase (cis-aconitate-forming) | D-threo-Isocitric acid <=> H2O + cis-Aconitate | cytosol | 4.2.1.3, 4.2.1.4 | HFBJIN_00395 | -
rxn15281_c0: isocitrate hydro-lyase (cis-aconitate-forming) | D-erythro-Isocitric acid <=> H2O + cis-Aconitate | cytosol | 4.2.1.3, 4.2.1.4 | HFBJIN_00395 | -
rxn15171_c0: citrate hydroxymutase | Citrate <=> D-threo-Isocitric acid | cytosol | 4.2.1.3, 4.2.1.4 | HFBJIN_00395 | -
rxn15172_c0: citrate hydroxymutase | Citrate <=> D-erythro-Isocitric acid | cytosol | 4.2.1.3, 4.2.1.4 | HFBJIN_00395 | -